AGORA2 Porphyromonas uenonis 60 3: Purine synthesis
Organism: Porphyromonas uenonis 60 3
11 reactions and 9 genes.
Reactions are grouped by the subsystem they have in other AGORA2 strains.

- N6-(1,2-Dicarboxyethyl)-AMP <-> AMP + Fumarate in the cytoplasm. adenylsuccinate lyase (EC 4.3.2.2), encoded by 596327.3.peg.354.
- (S)-2-[5-Amino-1-(5-phospho-D-ribosyl)imidazole-4-carboxamido]succinate <-> 5-Amino-1-(5-Phospho-D-ribosyl)imidazole-4-carboxamide + Fumarate in the cytoplasm. adenylosuccinate lyase (EC 4.3.2.2), encoded by 596327.3.peg.354.
- 10-Formyltetrahydrofolate + 5-Amino-1-(5-Phospho-D-ribosyl)imidazole-4-carboxamide <-> 5-Formamido-1-(5-phospho-D-ribosyl)imidazole-4-carboxamide + 5,6,7,8-Tetrahydrofolate in the cytoplasm. Phosphoribosylaminoimidazolecarboxamide Formyltransferase (EC 2.1.2.3), encoded by 596327.3.187_12.peg.
- Water + IMP <-> 5-Formamido-1-(5-phospho-D-ribosyl)imidazole-4-carboxamide in the cytoplasm. IMP Cyclohydrolase (EC 2.1.2.3, 3.5.4.10), encoded by 596327.3.187_12.peg.
- L-glutamine + Water + 5-Phospho-alpha-D-ribose 1-diphosphate -> L-glutamate + Diphosphate + 5-Phospho-beta-D-ribosylamine in the cytoplasm. Glutamine Phosphoribosyldiphosphate Amidotransferase (EC 2.4.2.14), encoded by 596327.3.1201.peg.
- ATP + Glycine + 5-Phospho-beta-D-ribosylamine -> ADP + N1-(5-Phospho-D-ribosyl)glycinamide + proton + hydrogenphosphate in the cytoplasm. phosphoribosylglycinamide synthetase (EC 6.3.4.13), encoded by 596327.3.907.peg.
- 10-Formyltetrahydrofolate + N1-(5-Phospho-D-ribosyl)glycinamide -> N2-Formyl-N1-(5-phospho-D-ribosyl)glycinamide + proton + 5,6,7,8-Tetrahydrofolate in the cytoplasm. phosphoribosylglycinamide formyltransferase, irreversible (EC 2.1.2.2), encoded by 596327.3.1106_3.peg.
- ATP + N2-Formyl-N1-(5-phospho-D-ribosyl)glycinamide + L-glutamine + Water -> ADP + 2-(Formamido)-N1-(5-phospho-D-ribosyl)acetamidine + L-glutamate + proton + hydrogenphosphate in the cytoplasm. Phosphoribosylformylglycinamidine Synthase (EC 6.3.5.3), encoded by 596327.3.1576_5_6.peg or 596327.3.1576_5_6.peg.
- ATP + 2-(Formamido)-N1-(5-phospho-D-ribosyl)acetamidine -> ADP + 5-amino-1-(5-phospho-D-ribosyl)imidazole + 2 proton + hydrogenphosphate in the cytoplasm. phosphoribosylaminoimidazole synthase (EC 6.3.3.1), encoded by 596327.3.1171_8.peg.
- 5-amino-1-(5-phospho-D-ribosyl)imidazole + ATP + Bicarbonate -> 5-amino-1-(5-phospho-D-ribosyl)imidazole-4-carboxylate + ADP + proton + hydrogenphosphate in the cytoplasm. Phosphoribosylaminoimidazole carboxylase (EC 4.1.1.21), encoded by 596327.3.671_22.peg.
- 5-amino-1-(5-phospho-D-ribosyl)imidazole-4-carboxylate + L-aspartate + ATP -> (S)-2-[5-Amino-1-(5-phospho-D-ribosyl)imidazole-4-carboxamido]succinate + ADP + proton + hydrogenphosphate in the cytoplasm. phosphoribosylaminoimidazolesuccinocarboxamide synthase (EC 6.3.2.6), encoded by 596327.3.113_10.peg.